Reactions with no subsystem in an organism or community that the file does not name (part 1 of 2)
Subsystem of SRR22360819_bin.4 (ParkinsonLab/Chicken_microbiome), a genome-scale metabolic model of an organism or community that the file does not name. It holds 341 reactions and 24 genes.

1. ATP phosphohydrolase (polar-amino-acid-importing), EC 3.6.3.21
   H2O [cytosol] + ATP [cytosol] + L-Glutamate [extracellular space] → H+ [cytosol] + ADP [cytosol] + Phosphate [cytosol] + L-Glutamate [cytosol]
   Genes: k141_9931_9569_8703
   MetaNetX MNXR100299

2. Bacterial Gram-negative biomass reaction
   34.9229 H2O + 0.00394667 NAD + 40.1655 ATP + 0.00394667 FAD + 0.145888 L-Methionine + 0.00394667 S-Adenosyl-L-methionine + 0.00394667 NADP + 0.204843 L-Serine + 0.00394667 CoA + 0.249808 L-Glutamate + 0.249808 L-Glutamine + 0.228825 L-Aspartate + 0.487626 L-Alanine + 0.581554 Glycine + 0.203371 GTP + 0.00729432 Sulfate + 0.136423 UTP + 0.126317 CTP + 0.00394667 TPP + 0.0539586 L-Tryptophan + 0.175865 L-Phenylalanine + 0.1309 L-Tyrosine + 0.0869334 L-Cysteine + 0.00394667 Tetrahydrofolate + 0.240815 L-Threonine + 0.280785 L-Arginine + 0.0246833 dATP + 0.0899311 L-Histidine + 0.00394667 10-Formyltetrahydrofolate + 0.025486 dGTP + 0.32575 L-Lysine + 0.0137989 Bactoprenyl diphosphate + 0.00394667 Heme + 0.00729432 Mn2+ + 0.00729432 Zn2+ + 0.00394667 Putrescine + 0.209839 L-Proline + 0.00729432 Co2+ + 0.401692 L-Valine + 0.00394667 Spermidine + 0.00729432 fe3 + 0.00394667 ACP + 0.228825 L-Asparagine + 0.00729432 Ca2+ + 0.00729432 Cu2+ + 0.00729432 Fe2+ + 0.00729432 K+ + 0.00729432 Mg + 0.025486 dCTP + 0.0246833 TTP + 0.275789 L-Isoleucine + 0.427672 L-Leucine + 0.00729432 Cl- + 0.00394667 GSH + 0.00394667 5-Methyltetrahydrofolate + 0.00394667 Pyridoxal phosphate + 0.00394667 Riboflavin + 0.00394667 Calomide + 0.00394667 Siroheme + 0.0104045 Phosphatidylglycerol dioctadecanoyl + 0.0104045 Stearoylcardiolipin (B. subtilis) + 0.0104045 Diisoheptadecanoylphosphatidylglycerol + 0.0104045 Isoheptadecanoylcardiolipin (B. subtilis) + 0.0104045 Dianteisoheptadecanoylphosphatidylglycerol + 0.0104045 Anteisoheptadecanoylcardiolipin (B. subtilis) + 0.0104045 phosphatidylethanolamine dioctadecanoyl + 0.0104045 Dianteisoheptadecanoylphosphatidylethanolamine + 0.0104045 Diisoheptadecanoylphosphatidylethanolamine + 0.0137989 core oligosaccharide lipid A + 0.0137989 Peptidoglycan polymer (n subunits) → 40 H+ + 40 ADP + 0.731926 PPi + 39.9927 Phosphate + 0.00394667 apo-ACP + 0.00394667 Dimethylbenzimidazole + 0.00394667 Cobinamide + 0.0137989 Peptidoglycan polymer (n-1 subunits) + Biomass  (cytosol)

3. Nicotinate-nucleotide:dimethylbenzimidazole phospho-D-ribosyltransferase, EC 2.4.2.21
   Nicotinate ribonucleotide + Dimethylbenzimidazole ⇌ H+ + Niacin + alpha-Ribazole 5'-phosphate  (cytosol)
   KEGG R04148; MetaNetX MNXR101979

4. alpha-ribazole 5-phosphate phosphatase, EC 3.1.3.73
   H2O + alpha-Ribazole 5'-phosphate → Phosphate + alpha-Ribazole  (cytosol)
   KEGG R04594; MetaNetX MNXR104116

5. Adenosylcobalamin 5'-phosphate synthase, EC 2.7.8.26
   alpha-Ribazole + Adenosylcobinamide-GDP ⇌ H+ + GMP + Calomide  (cytosol)
   KEGG R05223; MetaNetX MNXR95469

6. ATP:GMP phosphotransferase, EC 2.7.4.8
   H+ + ATP + GMP ⇌ ADP + GDP  (cytosol)
   KEGG R00332; MetaNetX MNXR100144

7. ATP:cobinamide Cobeta-adenosyltransferase, EC 2.5.1.17
   ATP + Cobinamide ⇌ Triphosphate + Adenosyl cobinamide  (cytosol)

8. rxn04413, EC 2.7.1.156
   GTP + Adenosyl cobinamide → H+ + GDP + Adenosyl cobinamide phosphate  (cytosol)
   KEGG R06558; MetaNetX MNXR110348

9. Adenosyl cobinamide phosphate guanyltransferase, EC 2.7.7.62
   GTP + Adenosyl cobinamide phosphate ⇌ PPi + Adenosylcobinamide-GDP  (cytosol)
   KEGG R05222; MetaNetX MNXR95216

10. CoA:apo-[acyl-carrier-protein] pantetheinephosphotransferase, EC 2.7.8.7
   CoA + apo-ACP ⇌ H+ + Adenosine 3-5-bisphosphate + ACP  (cytosol)

11. Adenosine 3',5'-bisphosphate 3'-phosphohydrolase, EC 3.1.3.7
   H2O + Adenosine 3-5-bisphosphate → AMP + Phosphate  (cytosol)
   KEGG R00188; MetaNetX MNXR96321

12. Malonyl-CoA:[acyl-carrier-protein] S-malonyltransferase, EC 2.3.1.85, 2.3.1.86
   ACP + Malonyl-CoA → CoA + Malonyl-acyl-carrierprotein-  (cytosol)
   KEGG R01626; MetaNetX MNXR101421

13. fatty-acyl-ACP synthase (n-C12:0ACP), mitochondrial
   3 H+ + 2 NADPH + Decanoyl-ACP + Malonyl-acyl-carrierprotein- → H2O + CO2 + 2 NADP + Dodecanoyl-ACP + ACP  (cytosol)

14. Endotoxin Synthesis (lauroyl transferase), EC 2.3.1.-, 2.3.1.241
   Dodecanoyl-ACP + kdo2-lipid iva → ACP + Lauroyl-KDO2-lipid IV(A)  (cytosol)
   KEGG R05146; MetaNetX MNXR109353

15. Endotoxin Synthesis (myristoyl transferase), EC 2.3.1.-
   Myristoyl-ACP + Lauroyl-KDO2-lipid IV(A) → ACP + kdo2-lipid a  (cytosol)
   KEGG R05075; MetaNetX MNXR109301

16. heptosyltransferase I (LPS core synthesis), EC 2.4.-.-
   ADP-L-glycero-D-manno-heptose + kdo2-lipid a → ADP + heptosyl-kdo2-lipidA  (cytosol)

17. heptosyltransferase II (LPS core synthesis), EC 2.-.-.-
   ADP-L-glycero-D-manno-heptose + heptosyl-kdo2-lipidA ⇌ ADP + heptosyl-heptosyl-kdo2-lipidA  (cytosol)
   MetaNetX MNXR100604

18. LPS heptose kinase I (LPS core synthesis)
   ATP + heptosyl-heptosyl-kdo2-lipidA → H+ + ADP + phospho-heptosyl-heptosyl-kdo2-lipidA  (cytosol)

19. heptosyltransferase III (LPS core synthesis)
   ADP-L-glycero-D-manno-heptose + phospho-heptosyl-heptosyl-kdo2-lipidA ⇌ ADP + heptosyl-phospho-heptosyl-heptosyl-kdo2-lipidA  (cytosol)

20. LPS heptose kinase II (LPS core synthesis)
   ATP + heptosyl-phospho-heptosyl-heptosyl-kdo2-lipidA → H+ + ADP + phospho-heptosyl-phospho-heptosyl-heptosyl-kdo2-lipidA  (cytosol)

21. 3-deoxy-D-manno-octulosonic acid transferase III (LPS core biosynthesis)
   CMP-KDO + phospho-heptosyl-phospho-heptosyl-heptosyl-kdo2-lipidA → H+ + CMP + kdo-phospho-heptosyl-phospho-heptosyl-heptosyl-kdo2-lipidA  (cytosol)

22. rhamnosyltransferase I (LPS core biosynthesis)
   4 H+ + kdo-phospho-heptosyl-phospho-heptosyl-heptosyl-kdo2-lipidA + dTDP-rhamnose → dTDP + inner core oligosaccharide lipid A  (cytosol)

23. ATP:dTDP phosphotransferase, EC 2.7.4.6
   ATP + dTDP ⇌ ADP + TTP  (cytosol)
   KEGG R02093; MetaNetX MNXR101937

24. dTTP:alpha-D-glucose-1-phosphate thymidylyltransferase, EC 2.7.7.24
   Glucose-1-phosphate + TTP ⇌ PPi + dTDPglucose  (cytosol)
   KEGG R02328; MetaNetX MNXR99846

25. dTDPglucose 4,6-hydro-lyase, EC 4.2.1.46
   dTDPglucose → H2O + dTDP-4-oxo-6-deoxy-D-glucose  (cytosol)
   KEGG R06513; MetaNetX MNXR104761

26. dTDP-6-deoxy-L-mannose:NADP+ 4-oxidoreductase (3,5-epimerizing), EC 1.1.1.-
   NADP + dTDP-rhamnose ⇌ H+ + NADPH + dTDP-4-oxo-6-deoxy-D-glucose  (cytosol)

27. glucosyltransferase I (LPS core synthesis)
   UDP-glucose + inner core oligosaccharide lipid A → 4 H+ + UDP + glucosyl-inner core oligosaccharide lipid A  (cytosol)

28. galactosyltransferase I (LPS core synthesis)
   UDP-glucose + glucosyl-inner core oligosaccharide lipid A ⇌ UDP + galactosyl-glucosyl-inner core oligosaccharide lipid A  (cytosol)

29. glucosyltransferase II (LPS core synthesis)
   UDP-glucose + galactosyl-glucosyl-inner core oligosaccharide lipid A ⇌ UDP + glucosyl-galactosyl-glucosyl-inner core oligosaccharide lipid A  (cytosol)

30. glucosyltransferase III (LPS core synthesis)
   UDP-glucose + glucosyl-galactosyl-glucosyl-inner core oligosaccharide lipid A ⇌ UDP + glucosyl-glucosyl-galactosyl-glucosyl-inner core oligosaccharide lipid A  (cytosol)

31. heptosyltransferase IV (LPS core synthesis)
   ADP-L-glycero-D-manno-heptose + glucosyl-glucosyl-galactosyl-glucosyl-inner core oligosaccharide lipid A ⇌ ADP + core oligosaccharide lipid A  (cytosol)

32. glycerol-3-phosphate acyltransferase (C14:0), EC 2.3.1.15
   Glycerol-3-phosphate + Myristoyl-ACP ⇌ ACP + 1-tetradecanoyl-sn-glycerol 3-phosphate  (cytosol)
   MetaNetX MNXR120583

33. 3-Hydroxyacyl ACP:CoA Transacylase
   CoA + (R)-3-Hydroxydecanoyl-[acyl-carrier protein] ⇌ ACP + (R)-Hydroxydecanoyl-CoA  (cytosol)

34. (3R)-3-Hydroxyacyl-CoA:NADP+ oxidoreductase, EC 1.1.1.36
   H+ + NADPH + 3-Oxodecanoyl-CoA ⇌ NADP + (R)-Hydroxydecanoyl-CoA  (cytosol)

35. Lysophospholipase L1 (2-acylglycerophosphotidate, n-C14:0) (periplasm), EC 3.1.1.5
   H2O + 1-tetradecanoyl-sn-glycerol 3-phosphate ⇌ H+ + Glycerol-3-phosphate + Myristic acid  (cytosol)

36. sn-Glycerol-3-phosphate:D-glucose 6-phosphotransferase, EC 2.7.1.142
   D-Glucose + Glycerol-3-phosphate ⇌ D-glucose-6-phosphate + Glycerol  (cytosol)
   KEGG R00850; MetaNetX MNXR106714

37. stearoyl-cardiolipin synthase
   2 Phosphatidylglycerol dioctadecanoyl ⇌ Glycerol + Stearoylcardiolipin (B. subtilis)  (cytosol)

38. isoheptadecanoyl-cardiolipin synthase
   2 Diisoheptadecanoylphosphatidylglycerol ⇌ Glycerol + Isoheptadecanoylcardiolipin (B. subtilis)  (cytosol)

39. anteisoheptadecanoyl-cardiolipin synthase
   2 Dianteisoheptadecanoylphosphatidylglycerol ⇌ Glycerol + Anteisoheptadecanoylcardiolipin (B. subtilis)  (cytosol)

40. Glycerol hydro-lyase, EC 4.2.1.30
   Glycerol → H2O + L-Lactaldehyde  (cytosol)

41. Phosphatidylglycerol synthase (n-C18:0), EC 2.7.8.5
   Glycerol-3-phosphate + CDP-1,2-dioctadecanoylglycerol → CMP + Phosphatidylglycerophosphate dioctadecanoyl  (cytosol)

42. phosphatidylglycerol phosphate phosphatase (n-C18:0), EC 3.1.3.27
   H2O + Phosphatidylglycerophosphate dioctadecanoyl → H+ + Phosphate + Phosphatidylglycerol dioctadecanoyl  (cytosol)

43. acyl-CoA:sn-glycerol-3-phosphate 1-O-acyltransferase, EC 2.3.1.15
   Glycerol-3-phosphate + strcoa → CoA + 1-octadecanoyl-sn-glycerol 3-phosphate  (cytosol)

44. stearoyl-1-acylglycerol-3-phosphate O-acyltransferase, EC 2.3.1.51
   H+ + strcoa + 1-octadecanoyl-sn-glycerol 3-phosphate → CoA + 1,2-dioctadecanoyl-sn-glycerol 3-phosphate  (cytosol)

45. CDP-diacylglycerol synthetase (n-C18:0), EC 2.7.7.41
   CTP + 1,2-dioctadecanoyl-sn-glycerol 3-phosphate → H+ + PPi + CDP-1,2-dioctadecanoylglycerol  (cytosol)

46. Phosphatidylserine syntase (n-C18:0), EC 2.7.8.8
   L-Serine + CDP-1,2-dioctadecanoylglycerol → 2 H+ + CMP + phosphatidylserine dioctadecanoyl  (cytosol)

47. Phosphatidylserine decarboxylase (n-C18:0), EC 4.1.1.65
   2 H+ + phosphatidylserine dioctadecanoyl → CO2 + phosphatidylethanolamine dioctadecanoyl  (cytosol)

48. isoheptadecanoyl-glycerol-3-phosphate O-acyltransferase, EC 2.3.1.15
   Glycerol-3-phosphate + fa11coa → CoA + 1-isoheptadecanoyl-sn-glycerol 3-phosphate  (cytosol)

49. isoheptadecanoyl-1-acylglycerol-3-phosphate O-acyltransferase, EC 2.3.1.51
   fa11coa + 1-isoheptadecanoyl-sn-glycerol 3-phosphate → H+ + CoA + 1,2-diisoheptadecanoyl-sn-glycerol 3-phosphate  (cytosol)

50. isoheptadecanoyl-phosphatidate cytidylyltransferase, EC 2.7.7.41
   CTP + 1,2-diisoheptadecanoyl-sn-glycerol 3-phosphate ⇌ H+ + PPi + CDP-1,2-diisoheptadecanoylglycerol  (cytosol)

51. isoheptadecanoyl-CDPdiacylglycerol-serine O-phosphatidyltransferase, EC 2.7.8.8
   L-Serine + CDP-1,2-diisoheptadecanoylglycerol → 2 H+ + CMP + Diisoheptadecanoylphosphatidylserine  (cytosol)

52. isoheptadecanoyl-phosphatidylserine decarboxylase, EC 4.1.1.65
   2 H+ + Diisoheptadecanoylphosphatidylserine ⇌ CO2 + Diisoheptadecanoylphosphatidylethanolamine  (cytosol)

53. isoheptadecanoyl-CDPdiacylglycerol:sn-glycerol-3-phosphate 3-phosphatidyltransferase, EC 2.7.8.5
   Glycerol-3-phosphate + CDP-1,2-diisoheptadecanoylglycerol ⇌ CMP + Diisoheptadecanoylphosphatidylglycerophosphate  (cytosol)

54. isoheptadecanoyl-Phosphatidylglycerophosphate phosphohydrolase, EC 3.1.3.27
   H2O + Diisoheptadecanoylphosphatidylglycerophosphate → H+ + Phosphate + Diisoheptadecanoylphosphatidylglycerol  (cytosol)

55. anteisoheptadecanoyl-glycerol-3-phosphate O-acyltransferase, EC 2.3.1.15
   Glycerol-3-phosphate + fa12coa → CoA + 1-anteisoheptadecanoyl-sn-glycerol 3-phosphate  (cytosol)

56. anteisoheptadecanoyl-1-acylglycerol-3-phosphate O-acyltransferase, EC 2.3.1.51
   fa12coa + 1-anteisoheptadecanoyl-sn-glycerol 3-phosphate → H+ + CoA + 1,2-dianteisoheptadecanoyl-sn-glycerol 3-phosphate  (cytosol)

57. anteisoheptadecanoyl-phosphatidate cytidylyltransferase, EC 2.7.7.41
   CTP + 1,2-dianteisoheptadecanoyl-sn-glycerol 3-phosphate ⇌ H+ + PPi + CDP-1,2-dianteisoheptadecanoylglycerol  (cytosol)

58. anteisoheptadecanoyl-CDPdiacylglycerol-serine O-phosphatidyltransferase, EC 2.7.8.8
   L-Serine + CDP-1,2-dianteisoheptadecanoylglycerol → 2 H+ + CMP + Dianteisoheptadecanoylphosphatidylserine  (cytosol)

59. anteisoheptadecanoyl-phosphatidylserine decarboxylase, EC 4.1.1.65
   2 H+ + Dianteisoheptadecanoylphosphatidylserine ⇌ CO2 + Dianteisoheptadecanoylphosphatidylethanolamine  (cytosol)

60. anteisoheptadecanoyl-CDPdiacylglycerol:sn-glycerol-3-phosphate 3-phosphatidyltransferase, EC 2.7.8.5
   Glycerol-3-phosphate + CDP-1,2-dianteisoheptadecanoylglycerol ⇌ CMP + Dianteisoheptadecanoylphosphatidylglycerophosphate  (cytosol)

61. anteisoheptadecanoyl-Phosphatidylglycerophosphate phosphohydrolase, EC 3.1.3.27
   H2O + Dianteisoheptadecanoylphosphatidylglycerophosphate → H+ + Phosphate + Dianteisoheptadecanoylphosphatidylglycerol  (cytosol)

62. sn-glycerol-3-phosphate phosphohydrolase, EC 3.1.3.21
   H2O + Glycerol-3-phosphate → Phosphate + Glycerol  (cytosol)
   KEGG R00841; MetaNetX MNXR99894

63. Tetradecanoate transport via proton symport
   H+ [extracellular space] + Myristic acid [extracellular space] ⇌ H+ [cytosol] + Myristic acid [cytosol]

64. Peptidoglycan subunit synthesis
   Undecaprenyl-diphospho-N-acetylmuramoyl--N-acetylglucosamine-L-ala-D-glu-meso-2-6-diaminopimeloyl-D-ala-D-ala + Peptidoglycan polymer (n-1 subunits) ⇌ Bactoprenyl diphosphate + Peptidoglycan polymer (n subunits)  (cytosol)

65. glutamate racemase, EC 5.1.1.3
   L-Glutamate ⇌ D-Glutamate  (cytosol)
   KEGG R00260; MetaNetX MNXR100288

66. L-Glutamate:L-cysteine gamma-ligase (ADP-forming), EC 6.3.2.2
   ATP + L-Glutamate + L-Cysteine → H+ + ADP + Phosphate + gamma-Glutamylcysteine  (cytosol)
   KEGG R00894; MetaNetX MNXR100074

67. gamma-L-Glutamyl-L-cysteine:glycine ligase (ADP-forming), EC 6.3.2.3
   ATP + Glycine + gamma-Glutamylcysteine → H+ + ADP + Phosphate + GSH  (cytosol)
   KEGG R00497; MetaNetX MNXR100450

68. 7,8-dihydropteroate:L-glutamate ligase (ADP-forming), EC 6.3.2.12
   ATP + L-Glutamate + Dihydropteroate → H+ + ADP + Phosphate + Dihydrofolate  (cytosol)
   MetaNetX MNXR97403

69. 5,6,7,8-Tetrahydrofolate:NADP+ oxidoreductase, EC 1.5.1.3, 1.5.1.4
   NADP + Tetrahydrofolate ⇌ H+ + NADPH + Dihydrofolate  (cytosol)
   KEGG R00939; MetaNetX MNXR97401

70. GLUt2
   L-Glutamate [extracellular space] + H+ [extracellular space] ⇌ H+ [cytosol] + L-Glutamate [cytosol]

71. L-Alanine:2-oxoglutarate aminotransferase, EC 2.6.1.2
   2-Oxoglutarate + L-Alanine ⇌ Pyruvate + L-Glutamate  (cytosol)
   KEGG R00258; MetaNetX MNXR95698

72. L-Valine:pyruvate aminotransferase, EC 2.6.1.66
   Pyruvate + L-Valine ⇌ L-Alanine + 3-Methyl-2-oxobutanoate  (cytosol)
   KEGG R01215; MetaNetX MNXR105217

73. Alanine-Sodium symporter
   L-Alanine [extracellular space] + Na+ [extracellular space] ⇌ L-Alanine [cytosol] + Na+ [cytosol]
   Genes: k141_102263_21627_20212
   MetaNetX MNXR95692

74. L-alanine transport in via proton symport
   L-Alanine [extracellular space] + H+ [extracellular space] ⇌ H+ [cytosol] + L-Alanine [cytosol]
   Genes: k141_102263_21627_20212
   MetaNetX MNXR95704

75. alanine racemase, EC 5.1.1.10, 5.1.1.1
   L-Alanine ⇌ D-Alanine  (cytosol)
   KEGG R00401; MetaNetX MNXR95693

76. murein L,D-carboxypeptidase (murein4p4p) (periplasm), EC 3.4.17.13
   H2O + two linked disacharide tetrapeptide murein units (uncrosslinked, middle of chain) ⇌ D-Alanine + two linked disacharide tetrapeptide and tripeptide murein units (uncrosslinked, middle of chain)  (cytosol)

77. 3-deoxy-D-manno-octulosonate D-arabinose-lyase (pyruvate-forming), EC 4.1.2.23
   KDO ⇌ Pyruvate + D-Arabinose  (cytosol)
   KEGG R01576; MetaNetX MNXR107061

78. L-Aspartate-4-semialdehyde hydro-lyase (adding pyruvate and cyclizing), EC 4.3.3.7, 4.2.1.52
   Pyruvate + L-Aspartate4-semialdehyde → H2O + H+ + (2S,4S)-4-Hydroxy-2,3,4,5-tetrahydrodipicolinate  (cytosol)

79. 2,3,4,5-Tetrahydrodipicolinate:NAD+ oxidoreductase, EC 1.17.1.8, 1.3.1.26
   H+ + NADH + (2S,4S)-4-Hydroxy-2,3,4,5-tetrahydrodipicolinate → H2O + NAD + tetrahydrodipicolinate  (cytosol)

80. diaminopimelate dehydrogenase
   2 H+ + NH3 + NADPH + tetrahydrodipicolinate ⇌ NADP + meso-2,6-Diaminopimelate  (cytosol)
   MetaNetX MNXR97142

81. pyruvate:2-oxobutanoate acetaldehydetransferase (decarboxylating), EC 2.2.1.6, 4.1.3.18
   H+ + Pyruvate + 2-Oxobutyrate → CO2 + 2-Aceto-2-hydroxybutanoate  (cytosol)

82. D-arabinose aldose-ketose-isomerase, EC 5.3.1.3
   D-Arabinose ⇌ D-Ribulose  (cytosol)
   KEGG R01577; MetaNetX MNXR95909

83. D-arabinitol:NAD+ 2-oxidoreductase (D-ribulose-forming), EC 1.1.1.250
   NAD + D-Lyxitol ⇌ H+ + NADH + D-Ribulose  (cytosol)
   KEGG R07134; MetaNetX MNXR110836

84. ATP phosphohydrolase (polar-amino-acid-importing), EC 3.6.3.21
   H2O [cytosol] + ATP [cytosol] + L-Lysine [extracellular space] → H+ [cytosol] + ADP [cytosol] + Phosphate [cytosol] + L-Lysine [cytosol]
   Genes: k141_9931_9569_8703
   MetaNetX MNXR101265

85. ATP phosphohydrolase (polar-amino-acid-importing), EC 3.6.3.21
   H2O [cytosol] + ATP [cytosol] + L-Aspartate [extracellular space] → H+ [cytosol] + ADP [cytosol] + Phosphate [cytosol] + L-Aspartate [cytosol]
   Genes: k141_9931_9569_8703
   MetaNetX MNXR96103

86. Carbamoyl-phosphate:L-aspartate carbamoyltransferase, EC 2.1.3.2
   L-Aspartate + Carbamoylphosphate ⇌ H+ + Phosphate + N-Carbamoyl-L-aspartate  (cytosol)
   KEGG R01397; MetaNetX MNXR96080

87. sulfate-transporting ATPase, EC 3.6.3.25
   H2O [cytosol] + ATP [cytosol] + Sulfate [extracellular space] → H+ [cytosol] + ADP [cytosol] + Phosphate [cytosol] + Sulfate [cytosol]
   MetaNetX MNXR104655

88. ATP phosphohydrolase (polar-amino-acid-importing), EC 3.6.3.21, 3.A.1.3.-
   H2O [cytosol] + ATP [cytosol] + L-Arginine [extracellular space] → H+ [cytosol] + ADP [cytosol] + Phosphate [cytosol] + L-Arginine [cytosol]
   Genes: k141_9931_9569_8703
   MetaNetX MNXR95952

89. L-Arginine iminohydrolase, EC 3.5.3.6
   H2O + L-Arginine → NH3 + Citrulline  (cytosol)
   KEGG R00552; MetaNetX MNXR95941

90. arginine/ornithine antiporter (periplasm)
   Ornithine [cytosol] + L-Arginine [extracellular space] ⇌ L-Arginine [cytosol] + Ornithine [extracellular space]

91. ornithine transport via ABC system, EC 3.6.3.21
   H2O [cytosol] + ATP [cytosol] + Ornithine [extracellular space] → H+ [cytosol] + ADP [cytosol] + Phosphate [cytosol] + Ornithine [cytosol]
   Genes: k141_9931_9569_8703
   MetaNetX MNXR102222

92. L-ornithine carboxy-lyase (putrescine-forming), EC 4.1.1.17
   H+ + Ornithine → CO2 + Putrescine  (cytosol)
   KEGG R00670; MetaNetX MNXR102209

93. carboxyspermidine:NADP+ oxidoreductase, EC 1.5.1.-, 1.5.1.43
   H+ + NADPH + L-Aspartate4-semialdehyde + Putrescine ⇌ H2O + NADP + (2S)-2-amino-5-[(3-aminopropyl)amino]pentanoate  (cytosol)

94. carboxyspermidine carboxy-lyase (spermidine-forming), EC 4.1.1.-, 4.1.1.96
   H+ + (2S)-2-amino-5-[(3-aminopropyl)amino]pentanoate → CO2 + Spermidine  (cytosol)

95. D-galactose transport via ABC system
   H2O [cytosol] + ATP [cytosol] + Galactose [extracellular space] → H+ [cytosol] + ADP [cytosol] + Phosphate [cytosol] + Galactose [cytosol]
   Genes: k141_100029_3368_2262
   MetaNetX MNXR100023

96. putrescine transport via ABC system, EC 3.6.3.31
   H2O [cytosol] + ATP [cytosol] + Putrescine [extracellular space] → H+ [cytosol] + ADP [cytosol] + Phosphate [cytosol] + Putrescine [cytosol]
   Genes: k141_100029_3368_2262
   MetaNetX MNXR103338

97. ATP phosphohydrolase (polar-amino-acid-importing), EC 3.6.3.21
   H2O [cytosol] + ATP [cytosol] + L-Histidine [extracellular space] → H+ [cytosol] + ADP [cytosol] + Phosphate [cytosol] + L-Histidine [cytosol]
   Genes: k141_9931_9569_8703
   MetaNetX MNXR100644

98. HISt2
   L-Histidine [extracellular space] + H+ [extracellular space] ⇌ H+ [cytosol] + L-Histidine [cytosol]

99. nonpolar-amino-acid-transporting ATPase, EC 3.6.3.22
   H2O [cytosol] + ATP [cytosol] + L-Proline [extracellular space] → H+ [cytosol] + ADP [cytosol] + Phosphate [cytosol] + L-Proline [cytosol]
   Genes: k141_9931_9569_8703
   MetaNetX MNXR103210

100. D-xylose transport via ABC system
   H2O [cytosol] + ATP [cytosol] + Xylose [extracellular space] → H+ [cytosol] + ADP [cytosol] + Phosphate [cytosol] + Xylose [cytosol]
   Genes: k141_100029_3368_2262

101. nonpolar-amino-acid-transporting ATPase, EC 3.6.3.22
   H2O [cytosol] + ATP [cytosol] + L-Valine [extracellular space] → H+ [cytosol] + ADP [cytosol] + Phosphate [cytosol] + L-Valine [cytosol]
   Genes: k141_9931_9569_8703
   MetaNetX MNXR105187

102. ATP phosphohydrolase (polar-amino-acid-importing), EC 3.6.3.21
   H2O [cytosol] + ATP [cytosol] + L-Threonine [extracellular space] → H+ [cytosol] + ADP [cytosol] + Phosphate [cytosol] + L-Threonine [cytosol]
   Genes: k141_9931_9569_8703

103. L-arabinose transport via ABC system
   H2O [cytosol] + ATP [cytosol] + L-Arabinose [extracellular space] → H+ [cytosol] + ADP [cytosol] + Phosphate [cytosol] + L-Arabinose [cytosol]
   Genes: k141_100029_3368_2262

104. spermidine transport via ABC system, EC 3.6.3.31
   H2O [cytosol] + ATP [cytosol] + Spermidine [extracellular space] → H+ [cytosol] + ADP [cytosol] + Phosphate [cytosol] + Spermidine [cytosol]
   Genes: k141_100029_3368_2262
   MetaNetX MNXR104494

105. thiosulfate transport via ABC system, EC 3.6.3.25, 7.3.2.d
   H2O [cytosol] + ATP [cytosol] + H2S2O3 [extracellular space] → H+ [cytosol] + ADP [cytosol] + Phosphate [cytosol] + H2S2O3 [cytosol]
   MetaNetX MNXR104964

106. Biotin ABC transporter
   H2O [cytosol] + ATP [cytosol] + BIOT [extracellular space] → H+ [cytosol] + ADP [cytosol] + Phosphate [cytosol] + BIOT [cytosol]
   Genes: k141_18934_3336_4130

107. Pantothenate reversible transport via proton symport
   H+ [extracellular space] + PAN [extracellular space] ⇌ H+ [cytosol] + PAN [cytosol]
   Genes: k141_18934_3342_4160

108. Pantothenate sodium symporter (periplasm)
   Na+ [extracellular space] + PAN [extracellular space] ⇌ Na+ [cytosol] + PAN [cytosol]
   Genes: k141_18934_3342_4160
   MetaNetX MNXR103054

109. Ammonia transport via diffusion
   NH3 [extracellular space] ⇌ NH3 [cytosol]
   Genes: k141_93931_1093_2286
   MetaNetX MNXR101950

110. iron (II) transport via ABC system
   H2O [cytosol] + ATP [cytosol] + Fe2+ [extracellular space] → H+ [cytosol] + ADP [cytosol] + Phosphate [cytosol] + Fe2+ [cytosol]
   Genes: k141_100029_3374_2295 or k141_138601_1892_3649 or k141_22405_6999_8279 or k141_58631_3834_2431 or k141_91140_3088_923

111. protoheme ferro-lyase (protoporphyrin-forming), EC 4.99.1.1
   Fe2+ + Protoporphyrin ⇌ 2 H+ + Heme  (cytosol)

112. heme-transporting ATPase, EC 3.6.3.41
   H2O [cytosol] + ATP [cytosol] + Heme [cytosol] → H+ [cytosol] + ADP [cytosol] + Phosphate [cytosol] + Heme [extracellular space]
   Genes: k141_58631_3834_2431

113. Heme transport via ABC system
   H2O [cytosol] + ATP [cytosol] + Heme [extracellular space] → H+ [cytosol] + ADP [cytosol] + Phosphate [cytosol] + Heme [cytosol]
   Genes: k141_58631_3834_2431

114. Transport of Fe2+
   H+ [extracellular space] + Fe2+ [extracellular space] ⇌ H+ [cytosol] + Fe2+ [cytosol]
   MetaNetX MNXR99501

115. sirohydrochlorin ferrochelatase
   Fe2+ + Sirohydrochlorin ⇌ 2 H+ + Siroheme  (cytosol)

116. glycine transport in/out via proton symport, EC 2.A.3.1.-
   Glycine [extracellular space] + H+ [extracellular space] ⇌ H+ [cytosol] + Glycine [cytosol]
   Genes: k141_102263_21633_20221
   MetaNetX MNXR100368

117. glycine transport in via sodium symport (periplasm)
   Glycine [extracellular space] + Na+ [extracellular space] ⇌ Glycine [cytosol] + Na+ [cytosol]
   Genes: k141_102263_21633_20221

118. S-Adenosyl-L-methionine:glycine N-methyltransferase, EC 2.1.1.20
   S-Adenosyl-L-methionine + Glycine ⇌ H+ + S-Adenosyl-homocysteine + Sarcosine  (cytosol)
   KEGG R00367; MetaNetX MNXR100391

119. S-Adenosyl-L-methionine:uroporphyrin-III C-methyltransferase, EC 2.1.1.107
   2 S-Adenosyl-L-methionine + UroporphyrinogenIII ⇌ H+ + 2 S-Adenosyl-homocysteine + Precorrin 2  (cytosol)
   KEGG R03194; MetaNetX MNXR105137

120. S-adenosyl-L-methionine:N,N-dimethylglycine N-methyltransferase, EC 2.1.1.-, 2.1.1.157, 2.1.1.161
   H+ + S-Adenosyl-homocysteine + BET → S-Adenosyl-L-methionine + Dimethylglycine  (cytosol)
   KEGG R07244; MetaNetX MNXR110929

121. coproporphyrinogen-III:S-adenosyl-L-methionine oxidoreductase(decarboxylating), EC 1.3.98.3
   2 S-Adenosyl-L-methionine + CoproporphyrinogenIII → 2 CO2 + 2 L-Methionine + ProtoporphyrinogenIX + 2 5'-Deoxyadenosine  (cytosol)
   KEGG R06895; MetaNetX MNXR96881

122. L-methionine reversible transport via proton symport
   H+ [extracellular space] + L-Methionine [extracellular space] ⇌ H+ [cytosol] + L-Methionine [cytosol]

123. protoporphyrinogen oxidase (anaerobic), EC 1.3.3.4
   3 Fumarate + ProtoporphyrinogenIX → 3 Succinate + Protoporphyrin  (cytosol)

124. Transport of succinate, extracellular, EC 2.A.56.-.-
   2 H+ [extracellular space] + Succinate [extracellular space] ⇌ 2 H+ [cytosol] + Succinate [cytosol]

125. 5-deoxyadenosine phosphorylase
   Phosphate + 5'-Deoxyadenosine → Adenine + 5-Deoxyribose-1-phosphate  (cytosol)

126. AMP:diphosphate phospho-D-ribosyltransferase, EC 2.4.2.8
   PRPP + Adenine → H+ + AMP + PPi  (cytosol)
   KEGG R00190; MetaNetX MNXR95482

127. S-methyl-5-thioribose-1-phosphate isomerase
   5-Deoxyribose-1-phosphate ⇌ 5-deoxy-D-ribulose-1-phosphate-c0  (cytosol)

128. 5-deoxyribulose-1-phosphate aldolase
   5-deoxy-D-ribulose-1-phosphate-c0 ⇌ Acetaldehyde + Glycerone-phosphate  (cytosol)

129. acetaldehyde transport via diffusion (extracellular to periplasm)
   Acetaldehyde [cytosol] ⇌ Acetaldehyde [extracellular space]

130. aldehyde dehydrogenase, putative / antiquitin, putative, EC 1.2.1.3, 1.1.1.70
   H2O + NADP + Acetaldehyde → 2 H+ + NADPH + Acetate  (cytosol)

131. acetate reversible transport via proton symport, EC 2.A.1.13.-
   H+ [extracellular space] + Acetate [extracellular space] ⇌ H+ [cytosol] + Acetate [cytosol]
   MetaNetX MNXR95429

132. UDP-3-O-[(3R)-3-hydroxymyristoyl]-N-acetylglucosamine amidohydrolase, EC 3.5.1.108
   H2O + UDP-3-O-(beta-hydroxymyristoyl)-N-acetylglucosamine ⇌ Acetate + UDP-3-O-(beta-hydroxymyristoyl)-D-glucosamine  (cytosol)
   KEGG R04587; MetaNetX MNXR105110

133. (3R)-3-hydroxymyristoyl-[acyl-carrier protein]:UDP-3-O-[(3R)-3-hydroxymyristoyl]-alpha-D-glucosamine N-acetyltransferase, EC 2.3.1.191
   UDP-3-O-(beta-hydroxymyristoyl)-D-glucosamine + HMA → H+ + ACP + UDP-2,3-bis(3-hydroxytetradecanoyl)glucosamine  (cytosol)
   KEGG R04550; MetaNetX MNXR105007

134. UDP-2,3-bis[(3R)-3-hydroxymyristoyl]-alpha-D-glucosamine 2,3-bis[(3R)-3-hydroxymyristoyl]-beta-D-glucosaminyl 1-phosphate phosphohydrolase, EC 3.6.1.54
   H2O + UDP-2,3-bis(3-hydroxytetradecanoyl)glucosamine → 2 H+ + UMP + Lipid X  (cytosol)
   KEGG R04549; MetaNetX MNXR105170

135. UDP-N-acetylmuramoyl-L-alanyl-gamma-D-glutamyl-meso-2,6-diaminopimeloyl-D-alanyl-D-alanine:undecaprenyl-phosphate phospho-N-acetylmuramoyl-pentapeptide-transferase, EC 2.7.8.13
   Undecaprenylphosphate + UDP-N-acetylmuramoyl-L-alanyl-D-glutamyl-6-carboxy-L-lysyl-D-alanyl- D-alanine ⇌ UMP + Undecaprenyl-diphospho-N-acetylmuramoyl-L-alanyl-D-glutamyl-meso-2-6-diaminopimeloyl-D-alanyl-D-alanine  (cytosol)

136. UDP-2,3-bis(3-hydroxytetradecanoyl)glucosamine:2,3-bis-(3-hydroxytetradecanoyl)-alpha-D-glucosaminyl-1-phosphate 2,3-bis(3-hydroxytetradecanoyl)-glucosaminyltransferase, EC 2.4.1.182
   UDP-2,3-bis(3-hydroxytetradecanoyl)glucosamine + Lipid X ⇌ UDP + Lipid A disaccharide  (cytosol)
   KEGG R04606; MetaNetX MNXR101119

137. ATP:2,3,2',3'-tetrakis(3-hydroxytetradecanoyl)-D-glucosaminyl-beta-D-1,6-glucosaminyl-alpha-phosphate 4-O'-phosphotransferase, EC 2.7.1.130
   ATP + Lipid A disaccharide → H+ + ADP + Lipid IV(A)  (cytosol)
   KEGG R04657; MetaNetX MNXR104762

138. CMP-3-deoxy-D-manno-oct-2-ulosonate:lipid IVA 3-deoxy-D-manno-oct-2-ulosonate transferase, EC 2.4.99.12
   CMP-KDO + Lipid IV(A) → H+ + CMP + KDO-lipid IV(A)  (cytosol)
   KEGG R04658; MetaNetX MNXR101683

139. CMP-3-deoxy-D-manno-oct-2-ulosonate:(KDO)-lipid IVA 3-deoxy-D-manno-oct-2-ulosonate transferase, EC 2.4.99.13
   CMP-KDO + KDO-lipid IV(A) → H+ + CMP + kdo2-lipid iva  (cytosol)
   KEGG R05074, R06285; MetaNetX MNXR101684

140. dimethylglycine dehydrogenase, EC 1.5.99.2
   H2O + H+ + FAD + Dimethylglycine ⇌ Formaldehyde + Sarcosine + FADH2  (cytosol)

141. formaldehyde transport via diffusion (extracellular to periplasm)
   Formaldehyde [cytosol] ⇌ Formaldehyde [extracellular space]

142. methanol:NAD+ oxidoreductase, EC 1.1.1.244
   NAD + Methanol ⇌ H+ + NADH + Formaldehyde  (cytosol)
   KEGG R00605; MetaNetX MNXR95708

143. sirohydrochlorin dehydrogenase
   NADP + Precorrin 2 ⇌ 2 H+ + NADPH + Sirohydrochlorin  (cytosol)

144. Succinyl-CoA:glycine C-succinyl-transferase(decarboxylating), EC 2.3.1.37
   H+ + Glycine + Succinyl-CoA → CO2 + CoA + 5-Aminolevulinate  (cytosol)
   KEGG R00830; MetaNetX MNXR95695

145. 5-aminolevulinate hydro-lyase (adding 5-aminolevulinate and cyclizing; porphobilinogen-forming), EC 4.2.1.24
   2 5-Aminolevulinate → 2 H2O + H+ + Porphobilinogen  (cytosol)
   KEGG R00036; MetaNetX MNXR103095

146. porphobilinogen:(4-[2-carboxyethyl]-3-[carboxymethyl]pyrrol-2-yl)methyltransferase (hydrolysing), EC 2.5.1.61, 4.3.1.8
   H2O + 4 Porphobilinogen → 4 NH3 + Hydroxymethylbilane  (cytosol)
   KEGG R00084; MetaNetX MNXR100658

147. Hydroxymethylbilane hydro-lyase(cyclizing), EC 4.2.1.75
   Hydroxymethylbilane ⇌ H2O + UroporphyrinogenIII  (cytosol)
   KEGG R03165; MetaNetX MNXR105139

148. Uroporphyrinogen-III carboxy-lyase, EC 4.1.1.37
   4 H+ + UroporphyrinogenIII → 4 CO2 + CoproporphyrinogenIII  (cytosol)
   KEGG R03197; MetaNetX MNXR105140

149. acetyl-phosphate ammonia:thioredoxin disulfide oxidoreductase(glycine-forming), EC 1.21.4.2
   H+ + Phosphate + Glycine + trdrd → H2O + NH3 + Acetylphosphate + trdox  (cytosol)
   KEGG R07226; MetaNetX MNXR110913

150. NADPH:oxidized-thioredoxin oxidoreductase, EC 1.8.1.9, 1.6.4.5
   H+ + NADPH + trdox → NADP + trdrd  (cytosol)
   KEGG R02016; MetaNetX MNXR104766

151. Myo-inositol transporter 1
   H+ [extracellular space] + L-Inositol [extracellular space] ⇌ H+ [cytosol] + L-Inositol [cytosol]
   Genes: k141_100029_3368_2262

152. Na+/myo-inositol symporter (periplasm)
   Na+ [extracellular space] + L-Inositol [extracellular space] ⇌ Na+ [cytosol] + L-Inositol [cytosol]
   Genes: k141_100029_3368_2262

153. UDP-galactose:myo-inositol 3-alpha-D-galactosyltransferase, EC 2.4.1.123
   UDP-galactose + L-Inositol ⇌ UDP + Galactinol  (cytosol)
   KEGG R01192, R06214; MetaNetX MNXR100773

154. 1-alpha-D-Galactosyl-myo-inositol:raffinose galactosyltransferase, EC 2.4.1.67
   Galactinol + Melitose ⇌ L-Inositol + Stachyose  (cytosol)
   KEGG R03418, R06042; MetaNetX MNXR100429

155. Na(+)-transporting ATPase, EC 3.6.3.7, 7.2.2.1, 7.2.2.3
   H2O [cytosol] + ATP [cytosol] + Na+ [cytosol] → H+ [cytosol] + ADP [cytosol] + Phosphate [cytosol] + Na+ [extracellular space]
   Genes: k141_100029_3368_2262 or k141_151179_3107_1686 or k141_17333_7685_5070 or k141_61383_1856_3223 or k141_61383_93_1799
   MetaNetX MNXR101802

156. L-alanine transport via ABC system (periplasm), EC 3.6.3.22
   H2O [cytosol] + ATP [cytosol] + L-Alanine [extracellular space] → H+ [cytosol] + ADP [cytosol] + Phosphate [cytosol] + L-Alanine [cytosol]
   Genes: k141_9931_9569_8703

157. Mercury (Hg+2) ABC transporter (periplasm)
   H2O [cytosol] + ATP [cytosol] + Hg2+ [cytosol] → H+ [cytosol] + ADP [cytosol] + Phosphate [cytosol] + Hg2+ [extracellular space]
   Genes: k141_164053_4544_6214 or k141_91140_3082_935

158. K(+)-importing ATPase, EC 3.6.3.10, 3.6.3.12, 7.2.2.d
   H2O [cytosol] + ATP [cytosol] + K+ [extracellular space] → H+ [cytosol] + ADP [cytosol] + Phosphate [cytosol] + K+ [cytosol]
   Genes: k141_17333_7652_5130
   MetaNetX MNXR100657